Alanine and Aspartate Metabolism in an organism or community that the file does not name
Subsystem of SRR9275420.asm1 (Gibbons-Lab/2021_microbiome_course_data), a genome-scale metabolic model of an organism or community that the file does not name. It holds 7 reactions and 11 genes.
The model file names no subsystems; reactions are grouped by the subsystem or pathway that their identifiers have in BiGG, VMH, KEGG or MetaCyc, so a group may be only a fragment of its pathway.

1. Alanine racemase (ALAR), EC 5.1.1.1
   L-Alanine ⇌ D-Alanine  (cytosol)
   Genes: k141_16_182 or k141_18_81
   Rhea 20249, 20250; KEGG R00401; MetaNetX MNXR95693

2. L-alanine transaminase (ALATA_L), EC 2.6.1.2
   2-Oxoglutarate + L-Alanine ⇌ L-Glutamate + Pyruvate  (cytosol)
   Genes: k141_29_34 or k141_32_261
   Rhea 19453, 19454; KEGG R00258; MetaNetX MNXR95698

3. Aspartate transaminase (ASPTA), EC 2.6.1.1
   2-Oxoglutarate + L-Aspartate ⇌ L-Glutamate + Oxaloacetate  (cytosol)
   Genes: k141_25_42 or k141_25_91 or k141_29_34 or k141_32_261
   Rhea 21824, 21825; KEGG R00355; MetaNetX MNXR96079

4. Aspartate racemase (ASPR), EC 5.1.1.13
   D-Aspartate ⇌ L-Aspartate  (cytosol)
   Genes: k141_21_179
   Rhea 14973, 14974; KEGG R00491; MetaNetX MNXR96097

5. Asparagine synthase (glutamine-hydrolysing) (ASNS1), EC 6.3.5.4
   L-Aspartate + ATP + L-Glutamine + H2O → AMP + L-Asparagine + L-Glutamate + H+ + Diphosphate  (cytosol)
   Genes: k141_21_169 or k141_32_161
   Rhea 12228, 12229; KEGG R00578; MetaNetX MNXR96059

6. L-asparaginase (ASNN), EC 3.5.1.1, 3.5.1.38, 3.5.5.4
   L-Asparagine + H2O → L-Aspartate + Ammonium  (cytosol)
   Genes: k141_21_169 or k141_21_288 or k141_32_161 or k141_8_65
   Rhea 21016, 21017; KEGG R00485; MetaNetX MNXR96056

7. Asparagine synthetase (ASNS2), EC 6.3.1.1, 6.3.5.4
   L-Aspartate + ATP + Ammonium → AMP + L-Asparagine + H+ + Diphosphate  (cytosol)
   Genes: k141_21_169
   Rhea 11372, 11373; KEGG R00483; MetaNetX MNXR96060

Genes: k141_16_182, k141_18_81, k141_29_34, k141_32_261, k141_21_169, k141_21_288, k141_32_161, k141_8_65, k141_21_179, k141_25_42, k141_25_91